Fructose and mannose metabolism in Fusobacterium hwasookii ChDC F174
Subsystem of 1307442.5 (emmamglass/Bacterial_Pathogens_GENRE_Database), a genome-scale metabolic model of Fusobacterium hwasookii ChDC F174. It holds 7 reactions and 11 genes.
The model file names no subsystems; reactions are grouped by the subsystem or pathway that their identifiers have in BiGG, VMH, KEGG or MetaCyc, so a group may be only a fragment of its pathway.
The model names genes by KEGG entries, such as fhw:RN87_04580. These are probably homologs, not this organism's own genes.

1. Protein-N(pai)-phosphohistidine:sugar N(pai)-phosphotransferase, EC 2.7.1.69
   D-Fructose + Protein N-pros-phosphohistidine <=> D-fructose-1-phosphate + Protein histidine  (cytosol)
   Genes: fhw:RN87_04580 or fnu:FN1491 or proc:Ptc2401_00376

2. D-Fructose 1-phosphate D-glyceraldehyde-3-phosphate-lyase, EC 4.1.2.13
   D-fructose-1-phosphate <=> D-Glyceraldehyde + Glycerone-phosphate  (cytosol)
   Genes: fhw:RN87_10330

3. Fructose-1-Phosphate Kinase, EC 2.7.1.56
   ATP + D-fructose-1-phosphate <=> ADP + H+ + D-fructose-1,6-bisphosphate  (cytosol)
   Genes: fhw:RN87_04585

4. Protein-N(pai)-phosphohistidine:sugar N(pai)-phosphotransferase, EC 2.7.1.69
   beta-D-Mannose + Protein N-pros-phosphohistidine <=> D-mannose-6-phosphate + Protein histidine  (cytosol)
   Genes: bcl:ABC4073 or cpas:Clopa_3924

5. Protein-N(pai)-phosphohistidine:sugar N(pai)-phosphotransferase, EC 2.7.1.69
   L-Sorbose + Protein N-pros-phosphohistidine <=> L-Sorbose 1P + Protein histidine  (cytosol)
   Genes: cpat:CLPA_c29000

6. Protein-N(pai)-phosphohistidine:sugar N(pai)-phosphotransferase, EC 2.7.1.69
   D-Mannitol + Protein N-pros-phosphohistidine <=> 1-O-phosphonato-D-mannitol + Protein histidine  (cytosol)
   Genes: dat:HRM2_08670

7. D-Allose-6-Phosphate Aldose-Ketose-Isomerase, EC 5.3.1.-
   D-Allose 6-phosphate <=> Allulose 6-phosphate  (cytosol)
   Genes: pcay:FRD00_24375 or fnc:HMPREF0946_01622